A KEGG organism pathway
Organism: Bradyrhizobium sp. BF49 (Prokaryotes > Bacteria > Alphaproteobacteria > Bradyrhizobium)
Genes are placed on KEGG's reference pathway by orthology. The organism may not use every step.

Reactions
  1-Hydroxymethylnaphthalene => 1-Naphthaldehyde. 1-Hydroxymethylnaphthalene + NAD+ <=> 1-Naphthaldehyde + NADH + H+ (R06917, EC 1.1.1.1). Catalysed by S-(hydroxymethyl)glutathione dehydrogenase / alcohol dehydrogenase: BF49_4089, BF49_5355, BF49_5361; alcohol dehydrogenase, propanol-preferring: BF49_0969, BF49_1904.
  (2-Naphthyl)methanol => 2-Naphthaldehyde. (2-Naphthyl)methanol + NAD+ <=> 2-Naphthaldehyde + NADH + H+ (R06927, EC 1.1.1.1). Catalysed by S-(hydroxymethyl)glutathione dehydrogenase / alcohol dehydrogenase: BF49_4089, BF49_5355, BF49_5361; alcohol dehydrogenase, propanol-preferring: BF49_0969, BF49_1904.

This pathway is Naphthalene degradation - Bradyrhizobium sp. BF49.
KEGG pathway brad00626
Class: Metabolism > Xenobiotics biodegradation and metabolism
